AGORA2 Escherichia coli KTE201: Nitrogen metabolism
Organism: Escherichia coli KTE201
4 reactions and 4 genes.

1. NADH:hydroxylamine oxidoreductase
   Water + Nicotinamide adenine dinucleotide + Ammonium <=> 2 proton + Hydroxylamine + Nicotinamide adenine dinucleotide - reduced  (cytosol)
   Genes: A15C_RS09305 or WP_000458843.1

2. nitric oxide dioxygenase, EC 1.14.12.17
   Nicotinamide adenine dinucleotide - reduced + 2 Nitric oxide + 2 O2 => proton + Nicotinamide adenine dinucleotide + 2 Nitrate  (cytosol)
   Genes: 1181747.3.3565_88.peg

3. nitric oxide dioxygenase, EC 1.14.12.17
   Nicotinamide adenine dinucleotide phosphate - reduced + 2 Nitric oxide + 2 O2 => proton + Nicotinamide adenine dinucleotide phosphate + 2 Nitrate  (cytosol)
   Genes: 1181747.3.3565_88.peg

4. Ureidoglycolate hydrolase, EC 3.5.3.19
   Water + 2 proton + (-)-Ureidoglycolate => Carbon dioxide + glyoxylate + 2 Ammonium  (cytosol)
   Genes: A15C_RS10815

Genes: A15C_RS09305, WP_000458843.1, 1181747.3.3565_88.peg, A15C_RS10815